Inositol phosphate metabolism - Halorubrum sp. BOL3-1
KEGG pathway halb00562
Organism: Halorubrum sp. BOL3-1 (Prokaryotes > Archaea > Methanobacteriota > Halorubrum)
Derived from the reference map by orthology, which does not show that the pathway is active here.
Class: Metabolism > Carbohydrate metabolism

Reactions
- 1D-myo-Inositol 3-phosphate => myo-Inositol. 1D-myo-Inositol 3-phosphate + H2O <=> myo-Inositol + Orthophosphate (R01187, EC 3.1.3.25). Catalysed by myo-inositol-1(or 4)-monophosphatase: EKH57_13490.
- Inositol 1-phosphate => myo-Inositol. Inositol 1-phosphate + H2O <=> myo-Inositol + Orthophosphate (R01185, EC 3.1.3.25). Catalysed by myo-inositol-1(or 4)-monophosphatase: EKH57_13490.
- Glycerone phosphate => D-Glyceraldehyde 3-phosphate. D-Glyceraldehyde 3-phosphate <=> Glycerone phosphate (R01015, EC 5.3.1.1). Catalysed by triosephosphate isomerase (TIM): tpiA (EKH57_08025).
- myo-Inositol 4-phosphate => myo-Inositol. myo-Inositol 4-phosphate + H2O <=> myo-Inositol + Orthophosphate (R01186, EC 3.1.3.25). Catalysed by myo-inositol-1(or 4)-monophosphatase: EKH57_13490.
